AGORA2 Streptococcus agalactiae BSU92: Starch and sucrose metabolism
Organism: Streptococcus agalactiae BSU92
19 reactions and 12 genes.

1. beta-fructofuranosidase (FFSD), EC 3.2.1.26
   H2O + Sucrose 6-phosphate -> D-Fructose + D-Glucose 6-phosphate  (cytosol)
   MetaNetX MNXR82862

2. glycogen synthase (ADPGlc) (GLCS1), EC 2.4.1.21
   ADP alpha-D-glucoside(2-) -> ADP + Glycogen + H+  (cytosol)
   Genes: SAG0108_RS115640
   MetaNetX MNXR80378

3. glycogen phosphorylase (GLCP)
   Glycogen + phosphate -> D-Glucose 1-phosphate  (cytosol)
   Genes: glgP or SAG0108_RS112360
   MetaNetX MNXR93939

4. 3 phospho D glyceroyl phosphate alpha D glucose 1 phosphate 6 phosphotransferase (G16BPSi)
   3-Phospho-D-glyceroyl phosphate + D-Glucose 1-phosphate -> 3-Phospho-D-glycerate + Alpha-D-Glucose 1,6-bisphosphate  (cytosol)
   Genes: SAG0108_RS115370

5. D Glucose 1 phosphate D glucose 1 phosphate 6 phosphotransferase irreversible (G1PPTi)
   2 D-Glucose 1-phosphate + H+ -> Alpha-D-Glucose 1,6-bisphosphate + D-glucose  (cytosol)
   Genes: WP_001062634.1

6. Sucrose:sucrose 1F-beta-D-fructosyltransferase (S1FBFRCTSLT)
   2 Sucrose <-> 1F-beta-D-Fructosylsucrose + D-glucose  (cytosol)
   Genes: QOR44_RS01680 or SAG0108_RS118115

7. Maltodextrin phosphorylase (maltopentaose) (MLTP1), EC 2.4.1.1
   maltopentaose + phosphate <-> D-Glucose 1-phosphate + Maltotetraose  (cytosol)
   Genes: SAG0108_RS112360 or glgP
   MetaNetX MNXR83380

8. Maltodextrin phosphorylase (maltohexaose) (MLTP2), EC 2.4.1.1
   Maltohexaose + phosphate <-> D-Glucose 1-phosphate + maltopentaose  (cytosol)
   Genes: glgP or SAG0108_RS112360
   MetaNetX MNXR39735

9. Maltodextrin phosphorylase (maltoheptaose) (MLTP3), EC 2.4.1.1
   maltoheptaose + phosphate <-> D-Glucose 1-phosphate + Maltohexaose  (cytosol)
   Genes: glgP or SAG0108_RS112360
   MetaNetX MNXR39736

10. Amylomaltase (maltohexaose) (AMALT4), EC 2.4.1.25
   Maltose + Maltohexaose -> D-glucose + maltoheptaose  (cytosol)
   Genes: SAG0108_RS112365
   MetaNetX MNXR94166

11. Amylomaltase (maltopentaose) (AMALT3), EC 2.4.1.25
   Maltose + maltopentaose -> D-glucose + Maltohexaose  (cytosol)
   Genes: SAG0108_RS112365
   MetaNetX MNXR94165

12. Amylomaltase (maltotetraose) (AMALT2), EC 2.4.1.25
   Maltose + Maltotetraose -> D-glucose + maltopentaose  (cytosol)
   Genes: SAG0108_RS112365
   MetaNetX MNXR94164

13. maltose-6-phosphate hydrolase (MALT6PH), EC 3.2.1.122
   H2O + Maltose 6-phosphate -> D-Glucose 6-phosphate + D-glucose  (cytosol)
   MetaNetX MNXR93691

14. Maltodextrin Glucosidase (Maltotriose) (MLTG1), EC 3.2.1.20
   H2O + maltotriose -> D-glucose + Maltose  (cytosol)
   MetaNetX MNXR101619

15. Amylomaltase (maltotriose) (AMALT1), EC 2.4.1.25
   Maltose + maltotriose -> D-glucose + Maltotetraose  (cytosol)
   Genes: SAG0108_RS112365
   MetaNetX MNXR94163

16. maltose O-acetyltransferase (MALTATr), EC 2.3.1.79
   Acetyl-CoA + Maltose <-> Acetyl-maltose + CoA  (cytosol)
   Genes: SAG0108_RS111480
   MetaNetX MNXR3392

17. pullulane hydrolysis by alpha-1,6 pullulanase and alpha-amylase (PULLe), EC 3.2.1.41
   399 H2O + pullulan (n=1200 repeat units, alpha-1,4 and alph-1,6 bounds) -> 400 maltotriose  (extracellular space)

18. trehalose-6-phosphate hydrolase (TRE6PH), EC 3.2.1.93
   H2O + alpha,alpha-Trehalose 6-phosphate -> D-Glucose 6-phosphate + D-glucose  (cytosol)
   Genes: SAG0108_RS118930
   MetaNetX MNXR93690

19. Alpha, Alpha-Trehalase (TREH), EC 3.2.1.28
   H2O + Trehalose -> 2 D-glucose  (cytosol)
   Genes: WP_000966723.1 or SAG0108_RS116405
   KEGG R06103; MetaNetX MNXR95163